One subsystem of 2702.269 (emmamglass/Gardnerella_Pangenome), a genome-scale metabolic model of Gardnerella vaginalis: 6 reactions and 11 genes.
The model file names no subsystems; reactions are grouped by the subsystem or pathway that their identifiers have in BiGG, VMH, KEGG or MetaCyc, so a group may be only a fragment of its pathway.
The model names genes by KEGG entries, such as cth:Cthe_0390. These are probably homologs, not this organism's own genes.

- D-Glucose + ATP <=> D-glucose-6-phosphate + ADP + H+ in the cytosol. Hexokinase (EC 2.7.1.1, 2.7.1.2), encoded by cth:Cthe_0390 or tto:Thethe_01622 or art:Arth_0580 or gvg:HMPREF0421_20897 or gvg:HMPREF0421_20174 or pmo:Pmob_0855.
- 6-O-phosphonato-alpha-D-glucopyranose => Inositol 3-phosphate in the cytosol. 1D-myo-inositol-3-phosphate lyase (isomerizing) (EC 5.5.1.4), encoded by gvg:HMPREF0421_20264.
- Inositol 3-phosphate + H2O => Phosphate + L-Inositol in the cytosol. Myo-Inositol-1(Or 4)-Monophosphatase (EC 3.1.3.25), encoded by gvg:HMPREF0421_20796.
- Glucose-1-phosphate + TTP <=> PPi + dTDPglucose in the cytosol. Dttp:Alpha-D-Glucose-1-Phosphate Thymidylyltransferase (EC 2.7.7.24), encoded by gvg:HMPREF0421_20399.
- dTDPglucose => dTDP-4-oxo-6-deoxy-D-glucose + H2O in the cytosol. Dtdp-Glucose 4,6-Dehydratase (EC 4.2.1.46), encoded by gvg:HMPREF0421_20401.
- dTDP-4-oxo-6-deoxy-D-glucose <=> dTDP-4-oxo-L-rhamnose in the cytosol. dTDP-4-dehydro-6-deoxy-D-glucose 3,5-epimerase (EC 5.1.3.13), encoded by mhos:CXR34_13810.

Genes: gvg:HMPREF0421_20796, cth:Cthe_0390, tto:Thethe_01622, art:Arth_0580, gvg:HMPREF0421_20897, gvg:HMPREF0421_20174, pmo:Pmob_0855, gvg:HMPREF0421_20264, gvg:HMPREF0421_20401, gvg:HMPREF0421_20399, mhos:CXR34_13810

Subsystem: Streptomycin biosynthesis